Citrate cycle (TCA cycle) in Thermomonospora curvata DSM 43183
Subsystem of KBase model GCF_000024385.1, a genome-scale metabolic model of Thermomonospora curvata DSM 43183. It holds 8 reactions and 8 genes.
The model file names no subsystems; reactions are grouped by the subsystem or pathway that their identifiers have in BiGG, VMH, KEGG or MetaCyc, so a group may be only a fragment of its pathway.

reaction | equation | compartment | EC | gene rule | PMID
rxn00248_c0: (S)-malate:NAD+ oxidoreductase | NAD + L-Malate <-> NADH + Oxaloacetate + H+ | cytosol | 1.1.1.299, 1.1.1.37 | TCUR_RS20665 | -
rxn00256_c0: acetyl-CoA:oxaloacetate C-acetyltransferase (thioester-hydrolysing) | H2O + Acetyl-CoA + Oxaloacetate -> CoA + H+ + Citrate | cytosol | 2.3.3.1, 2.3.3.16, 2.3.3.3 | TCUR_RS09695 | -
rxn00974_c0: citrate hydro-lyase (cis-aconitate-forming) | Citrate <-> H2O + cis-Aconitate | cytosol | 4.2.1.3, 4.2.1.4 | TCUR_RS08645 | -
rxn01388_c0: isocitrate hydro-lyase (cis-aconitate-forming) | Isocitrate <-> H2O + cis-Aconitate | cytosol | 4.2.1.3 | TCUR_RS08645 | -
rxn00285_c0: Succinate:CoA ligase (ADP-forming) | ATP + CoA + Succinate <-> ADP + Phosphate + Succinyl-CoA | cytosol | 6.2.1.5 | TCUR_RS20715 and TCUR_RS20720 | -
rxn00799_c0: (S)-malate hydro-lyase (fumarate-forming) | L-Malate <-> H2O + Fumarate | cytosol | 4.2.1.2 | TCUR_RS05335 or TCUR_RS05320 | -
rxn01387_c0: Isocitrate:NADP+ oxidoreductase (decarboxylating) | NADP + Isocitrate <-> NADPH + H+ + Oxalosuccinate | cytosol | 1.1.1.42 | TCUR_RS20670 | -
rxn00199_c0: oxalosuccinate carboxy-lyase (2-oxoglutarate-forming) | H+ + Oxalosuccinate -> CO2 + 2-Oxoglutarate | cytosol | 1.1.1.42, 4.1.1.- | TCUR_RS20670 | -